One subsystem of VYCS01-draft (chinnyy/Gapseq_sponge_MAGs), a genome-scale metabolic model of an organism or community that the file does not name: 3 reactions and 3 genes.

- 2 Acetyl-CoA <-> CoA + Acetoacetyl-CoA in the cytosol. Acetyl-CoA:acetyl-CoA C-acetyltransferase (EC 2.3.1.16, 2.3.1.9), encoded by contig_1_602206_603249 or contig_1_602161_602661. KEGG R00238; MetaNetX MNXR95194.
- Acetyl-CoA + Butyryl-CoA <-> CoA + 3-Oxohexanoyl-CoA in the cytosol. butanoyl-CoA:acetyl-CoA C-butanoyltransferase (EC 2.3.1.16), encoded by contig_1_602206_603249 or contig_1_602161_602661. KEGG R01177; MetaNetX MNXR95196.
- NAD + (R)-3-Hydroxybutanoate <-> H+ + NADH + Acetoacetate in the cytosol. (R)-3-Hydroxybutanoate:NAD+ oxidoreductase (EC 1.1.1.30), encoded by contig_1_1202199_1203950. KEGG R01361; MetaNetX MNXR96232.

Subsystem: ketolysis